# Steroid degradation - Marinobacter sp. RI1
KEGG pathway mrx00984
Organism: Marinobacter sp. RI1 (Prokaryotes > Bacteria > other Gammaproteobacteria > Marinobacter)
Projected from a reference pathway through KEGG orthologs, so not all of it need apply to this organism.
Only part of this genome's gene assignments is listed here.
Class: Metabolism > Xenobiotics biodegradation and metabolism

[Reactions]
3-[(3aS,4S,5R,7aS)-5-Hydroxy-7a-methyl-1-oxooctahydro-1H-inden-4-yl]-3-oxopropanoyl-CoA => Acetyl-CoA + (3aS,4S,5R,7aS)-5-Hydroxy-7a-methyl-1-oxooctahydro-1H-indene-4-carboxyl-CoA. 3-[(3aS,4S,5R,7aS)-5-Hydroxy-7a-methyl-1-oxooctahydro-1H-inden-4-yl]-3-oxopropanoyl-CoA + CoA <=> (3aS,4S,5R,7aS)-5-Hydroxy-7a-methyl-1-oxooctahydro-1H-indene-4-carboxyl-CoA + Acetyl-CoA (R13479, EC 2.3.1.16). Catalysed by acetyl-CoA acyltransferase: fadA (MspRI1_21040).
9-Carboxy-6-methyl-3,7-dioxononanoyl-CoA => Acetyl-CoA + 7-Carboxy-4-methyl-5-oxoheptanoyl-CoA. 9-Carboxy-6-methyl-3,7-dioxononanoyl-CoA + CoA <=> 7-Carboxy-4-methyl-5-oxoheptanoyl-CoA + Acetyl-CoA (R13483, EC 2.3.1.16). Catalysed by acetyl-CoA acyltransferase: fadA.
3,24-Dioxocholest-4-en-26-oyl-CoA => Propanoyl-CoA + 3-Oxochol-4-en-24-oyl-CoA. 3,24-Dioxocholest-4-en-26-oyl-CoA + CoA <=> 3-Oxochol-4-en-24-oyl-CoA + Propanoyl-CoA (R13467, EC 2.3.1.16). Catalysed by acetyl-CoA acyltransferase: fadA.
3,22-Dioxochol-4-en-24-oyl-CoA => Acetyl-CoA + 3-Oxopregnene-20-carboxyl-CoA. 3,22-Dioxochol-4-en-24-oyl-CoA + CoA <=> 3-Oxopregnene-20-carboxyl-CoA + Acetyl-CoA (R13471, EC 2.3.1.16). Catalysed by acetyl-CoA acyltransferase: fadA.
